One subsystem of EMBL GEMs Culturomica massiliensis Marseille P2698, a genome-scale metabolic model of Culturomica massiliensis Marseille P2698: 6 reactions and 7 genes.
The model file names no subsystems; reactions are grouped by the subsystem or pathway that their identifiers have in BiGG, VMH, KEGG or MetaCyc, so a group may be only a fragment of its pathway.

1. Glutaminase, EC 6.3.5.5
   L-Glutamine + H2O => L-Glutamate + Ammonium  (periplasm)
   Genes: WP_021988497.1 or WP_082989339.1

2. Glutamine synthetase, EC 6.3.1.2
   ATP + L-Glutamate + Ammonium => ADP + L-Glutamine + H+ + Phosphate  (cytosol)
   Genes: WP_021989452.1 or WP_068690850.1

3. Glutaminase, EC 6.3.5.5
   L-Glutamine + H2O => L-Glutamate + Ammonium  (cytosol)
   Genes: WP_021988497.1 or WP_068690049.1

4. Glutamate Decarboxylase, EC 4.1.1.15
   L-Glutamate + H+ => 4-Aminobutanoate + CO2  (cytosol)
   Genes: WP_021988327.1

5. Glutamate dehydrogenase  NAD, EC 1.4.1.4
   L-Glutamate + H2O + NAD+ => 2-Oxoglutarate + H+ + NADH + Ammonium  (cytosol)
   Genes: WP_021989435.1

6. Glutamate dehydrogenase (NADP), EC 1.4.1.4
   L-Glutamate + H2O + NADP+ <=> 2-Oxoglutarate + H+ + NADPH + Ammonium  (cytosol)
   Genes: WP_021989435.1

Subsystem: Glutamate metabolism